AGORA2 Escherichia coli DEC13E: Purine catabolism
Organism: Escherichia coli DEC13E
17 reactions and 23 genes.

1. 5aizc decarboxylase (5AIZCDC), EC 4.1.1.21
   5-amino-1-(5-phospho-D-ribosyl)imidazole-4-carboxylate + proton -> 5-amino-1-(5-phospho-D-ribosyl)imidazole + Carbon dioxide  (cytosol)
   Genes: (BD77_RS19965 and BD77_RS19970) or BD77_RS19970 or BD77_RS19965
   MetaNetX MNXR81638

2. 5-Hydroxyisourate amidohydrolase (5HISAH)
   5-Hydroxyisourate + Water <-> 5-Hydroxy-2-oxo-4-ureido-2,5-dihydro-1H-imidazole-5-carboxylate + proton  (cytosol)
   Genes: BD77_RS16645 or WP_000126560.1

3. Adenosine Deaminase (ADA), EC 3.5.4.4
   Adenosine + Water + proton -> Inosine + Ammonium  (cytosol)
   Genes: WP_000567490.1 or BD77_RS14140
   Rhea 24411; KEGG R01560; MetaNetX MNXR95432

4. Purine-Nucleoside Phosphorylase (Inosine) (PUNP5), EC 2.4.2.1, 2.4.2.15
   Inosine + hydrogenphosphate <-> Hypoxanthine + alpha-D-Ribose 1-phosphate  (cytosol)
   Genes: BD77_RS00125 or WP_000224877.1
   Rhea 27649; KEGG R01863; MetaNetX MNXR103347

5. Purine-Nucleoside Phosphorylase (Deoxyinosine) (PUNP6), EC 2.4.2.1, 2.4.2.4
   Deoxyinosine + hydrogenphosphate <-> 2-Deoxy-D-ribose 1-phosphate + Hypoxanthine  (cytosol)
   Genes: BD77_RS00125 or WP_000224877.1
   Rhea 27753; KEGG R02748; MetaNetX MNXR103348

6. Purine-Nucleoside Phosphorylase (Deoxyadenosine) (PUNP2), EC 2.4.2.1
   2-deoxyadenosine + hydrogenphosphate <-> 2-Deoxy-D-ribose 1-phosphate + Adenine  (cytosol)
   Genes: BD77_RS00125 or WP_000224877.1
   Rhea 27745; KEGG R02557; MetaNetX MNXR103344

7. Purine-Nucleoside Phosphorylase (Deoxyguanosine) (PUNP4), EC 2.4.2.1, 2.4.2.4
   Deoxyguanosine + hydrogenphosphate <-> 2-Deoxy-D-ribose 1-phosphate + Guanine  (cytosol)
   Genes: BD77_RS00125 or WP_000224877.1
   Rhea 27741; KEGG R01969; MetaNetX MNXR103346

8. Guanine Deaminase (GUAD), EC 3.5.4.3
   Guanine + Water + proton -> Ammonium + Xanthine  (cytosol)
   Genes: (WP_001295158.1 or BD77_RS07655) or (WP_000567490.1 or BD77_RS14140)
   Rhea 14668; KEGG R01676; MetaNetX MNXR100464

9. Xanthine phosphoribosyltransferase, reversible (XPPTr), EC 2.4.2.22, 2.4.2.8
   Diphosphate + Xanthosine 5-phosphate <-> 5-Phospho-alpha-D-ribose 1-diphosphate + Xanthine  (cytosol)
   Genes: BD77_RS21810 or BD77_RS21120 or WP_001291990.1
   MetaNetX MNXR70076

10. Xanthine:NAD+ Oxidoreductase (r0502), EC 1.17.1.4
   Water + Nicotinamide adenine dinucleotide + Xanthine -> proton + Nicotinamide adenine dinucleotide - reduced + Urate  (cytosol)
   Genes: BD77_RS21080 or (BD77_RS07735 and BD77_RS07730 and BD77_RS07725)
   MetaNetX MNXR5348

11. Purine-Nucleoside Phosphorylase (Guanosine) (PUNP3), EC 2.4.2.1, 2.4.2.15
   Guanosine + hydrogenphosphate <-> Guanine + alpha-D-Ribose 1-phosphate  (cytosol)
   Genes: BD77_RS00125 or WP_000224877.1
   Rhea 13236; KEGG R02147; MetaNetX MNXR103345

12. Purine nucleoside:orthophosphate ribosyltransferase (PNSDOPRT)
   Nebularine + hydrogenphosphate <-> Purine + alpha-D-Ribose 1-phosphate  (cytosol)
   Genes: WP_000224877.1

13. adenosine hydrolase (ADNUC), EC 3.2.2.8
   Adenosine + Water -> Adenine + D-ribose  (cytosol)
   Genes: BD77_RS11215 or BD77_RS22265
   MetaNetX MNXR68287

14. allantoinase (ALLTN), EC 3.5.2.5
   Allantoin + Water -> allantoate + proton  (cytosol)
   Genes: BD77_RS20020
   MetaNetX MNXR81659

15. 5-Nucleotidase (IMP) (NTD11), EC 3.1.3.5, 3.1.3.99
   Water + IMP -> Inosine + hydrogenphosphate  (cytosol)
   Genes: BD77_RS20150
   Rhea 27721; KEGG R01126; MetaNetX MNXR102030

16. ureidoglycolate dehydrogenase (URDGLYCD), EC 1.1.1.154
   Nicotinamide adenine dinucleotide + (-)-Ureidoglycolate -> proton + Nicotinamide adenine dinucleotide - reduced + Oxalureate  (cytosol)
   Genes: (BD77_RS19995 or WP_000703896.1) or (WP_000703896.1 or BD77_RS19995)
   MetaNetX MNXR5296

17. (S)-urdglyc[c]:nad[c]P+ oxidoreductase (URDGLYCR), EC 1.1.1.154
   Nicotinamide adenine dinucleotide phosphate + (-)-Ureidoglycolate <-> proton + Nicotinamide adenine dinucleotide phosphate - reduced + Oxalureate  (cytosol)
   Genes: (WP_000703896.1 or BD77_RS19995) or (BD77_RS19995 or WP_000703896.1)
   MetaNetX MNXR6856

Genes: BD77_RS19965, BD77_RS19970, BD77_RS16645, WP_000126560.1, WP_000567490.1, BD77_RS14140, BD77_RS11215, BD77_RS22265, BD77_RS20020, WP_001295158.1, BD77_RS07655, BD77_RS20150, WP_000224877.1, BD77_RS00125, BD77_RS19995, WP_000703896.1, BD77_RS21810, BD77_RS21120, WP_001291990.1, BD77_RS21080, BD77_RS07735, BD77_RS07730, BD77_RS07725